Glyoxylate and dicarboxylate metabolism in an organism or community that the file does not name
Subsystem of Lactococcus_2 (cgj-tang/MAMBO_MCMC_run), a genome-scale metabolic model of an organism or community that the file does not name. It holds 4 reactions and 3 genes.
The model file names no subsystems; reactions are grouped by the subsystem or pathway that their identifiers have in BiGG, VMH, KEGG or MetaCyc, so a group may be only a fragment of its pathway.

1. 3 Hydroxybutanoyl CoA NADP oxidoreductase, EC 1.1.1.36
   NADP + (R)-3-Hydroxybutanoyl-CoA <=> NADPH + H+ + Acetoacetyl-CoA  (cytosol_0)
   Genes: kb|g.613.peg.1118

2. Glycerate NAD oxidoreductase, EC 1.1.1.60
   NAD + Glycerate <=> NADH + H+ + Tartronate semialdehyde  (cytosol_0)
   Genes: kb|g.613.peg.1682

3. Glycerate NADP oxidoreductase, EC 1.1.1.60
   NADP + Glycerate <=> NADPH + H+ + Tartronate semialdehyde  (cytosol_0)
   Genes: kb|g.613.peg.1682

4. 4-Hydroxy-2-oxoglutarate glyoxylate-lyase, EC 4.1.3.16, 4.1.3.42
   4-Hydroxy-2-oxoglutarate <=> Pyruvate + Glyoxalate  (cytosol_0)
   Genes: (kb|g.613.peg.246) and (kb|g.613.peg.246)